853.268 (emmamglass/ProbioticsAndWomensHealth): Valine, leucine and isoleucine degradation
Organism: Faecalibacterium prausnitzii
7 reactions and 2 genes.
The model file names no subsystems; reactions are grouped by the subsystem or pathway that their identifiers have in BiGG, VMH, KEGG or MetaCyc, so a group may be only a fragment of its pathway.
Gene identifiers with a prefix, such as fpra:CG447_08665, appear to be sequence matches in KEGG and can belong to other species.

- L-Valine + 2-Oxoglutarate ⇌ L-Glutamate + 3-Methyl-2-oxobutanoate in the cytosol. Valine Transaminase (EC 2.6.1.42, 2.6.1.6), encoded by fpra:CG447_08665.
- L-Isoleucine + 2-Oxoglutarate ⇌ L-Glutamate + 3MOP in the cytosol. Isoleucine Transaminase (EC 2.6.1.42), encoded by fpra:CG447_08665.
- L-Leucine + 2-Oxoglutarate ⇌ 4MOP + L-Glutamate in the cytosol. BRANCHED-CHAINAMINOTRANSFERLEU-RXN (EC 2.6.1.42, 2.6.1.6, 2.6.1.67), encoded by fpra:CG447_08665.
- TPP + H+ + 4MOP ⇌ 3-Methyl-1-hydroxybutyl-TPP + CO2 in the cytosol. 3-methyl-2-oxobutanoate dehydrogenase, 4-Methyl-2-oxopentanoate transforming (EC 1.2.4.4), encoded by vbl:L21SP4_02476.
- TPP + H+ + 3MOP ⇌ 2-Methyl-1-hydroxybutyl-TPP + CO2 in the cytosol. 3-methyl-2-oxobutanoate dehydrogenase, 3-Methyl-2-oxopentanoate transforming (EC 1.2.4.4), encoded by vbl:L21SP4_02476.
- TPP + H+ + 3-Methyl-2-oxobutanoate ⇌ CO2 + 2-Methyl-1-hydroxypropyl-TPP in the cytosol. 3-methyl-2-oxobutanoate dehydrogenase (EC 1.2.4.4), encoded by vbl:L21SP4_02476.
- 2-Methyl-1-hydroxypropyl-TPP + Lipoamide ⇌ TPP + S-(2-Methylpropionyl)-dihydrolipoamide in the cytosol. 3-methyl-2-oxobutanoate dehydrogenase, 2-Methyl-1-hydroxypropyl-ThPP transforming (EC 1.2.4.4), encoded by vbl:L21SP4_02476.

Genes: fpra:CG447_08665, vbl:L21SP4_02476